Transport, extracellular in Homo sapiens (part 9 of 20)
Subsystem of Model Exported from COBRA Toolbox (h-escoffier/MetabolicMediaLibrary), a genome-scale metabolic model of Homo sapiens. It holds 2851 reactions and 317 genes.

- Water [cytoplasm] + Adenosine Triphosphate [cytoplasm] + Isochenodeoxycholic acid; 3beta,7alpha,12alpha-Trihydroxy-5beta-cholanic acid [cytoplasm] -> Proton [cytoplasm] + Adenosine Diphosphate [cytoplasm] + Orthophosphate [cytoplasm] + Isochenodeoxycholic acid; 3beta,7alpha,12alpha-Trihydroxy-5beta-cholanic acid [extracellular]. Isocholic acid ABC bile acid transporter, encoded by ABCC3 or ABCB11 or ABCC3 or ABCC3 or ABCC2 or ABCC4. PMID 25210150, 26579438, 23506869. The bile salt export pump (BSEP; ABCB11) is the major transporter on the canalicular membrane of the hepatocytes. MRP3 and MRP4 also contribute. Bile acids in the ileocyte are exported across the apical membrane by MRP2 and across the basolateral membrane by MRP3. Colonocytes also have the MRP3 transporter. Note that affinity of MRP3 for unglucuronidated BAs is low. AH
- 2 Sodium [extracellular] + Isochenodeoxycholic acid; 3beta,7alpha,12alpha-Trihydroxy-5beta-cholanic acid [extracellular] -> 2 Sodium [cytoplasm] + Isochenodeoxycholic acid; 3beta,7alpha,12alpha-Trihydroxy-5beta-cholanic acid [cytoplasm]. Isocholic acid transport via sodium cotransport, encoded by SLC10A1 or SLC10A2. PMID 25210150, 26579438. The Na+-taurocholic acid co-transporting polypeptide (NTCP; SLC10A1) is one of the main transporters on the sinusoidal membrane of the hepatocytes. The apical sodium dependent bile acid transporter (ASBT; SLC10A2) is the major transporter on the brush border membrane of the ileal enterocyte. AH
- Water [cytoplasm] + Adenosine Triphosphate [cytoplasm] + Isochenodeoxycholic acid; 3beta,7alpha-Dihydroxy-5beta-cholanic acid [cytoplasm] -> Proton [cytoplasm] + Adenosine Diphosphate [cytoplasm] + Orthophosphate [cytoplasm] + Isochenodeoxycholic acid; 3beta,7alpha-Dihydroxy-5beta-cholanic acid [extracellular]. Isochenodeoxycholic acid ABC bile acid transporter, encoded by ABCC3 or ABCB11 or ABCC3 or ABCC3 or ABCC2 or ABCC4. PMID 25210150, 26579438, 23506869. The bile salt export pump (BSEP; ABCB11) is the major transporter on the canalicular membrane of the hepatocytes. MRP3 and MRP4 also contribute. Bile acids in the ileocyte are exported across the apical membrane by MRP2 and across the basolateral membrane by MRP3. Colonocytes also have the MRP3 transporter. Note that affinity of MRP3 for unglucuronidated BAs is low. AH
- 2 Sodium [extracellular] + Isochenodeoxycholic acid; 3beta,7alpha-Dihydroxy-5beta-cholanic acid [extracellular] -> 2 Sodium [cytoplasm] + Isochenodeoxycholic acid; 3beta,7alpha-Dihydroxy-5beta-cholanic acid [cytoplasm]. Isochenodeoxycholic acid transport via sodium cotransport, encoded by SLC10A1 or SLC10A2. PMID 25210150, 26579438. The Na+-taurocholic acid co-transporting polypeptide (NTCP; SLC10A1) is one of the main transporters on the sinusoidal membrane of the hepatocytes. The apical sodium dependent bile acid transporter (ASBT; SLC10A2) is the major transporter on the brush border membrane of the ileal enterocyte. AH
- Water [cytoplasm] + Adenosine Triphosphate [cytoplasm] + Hyocholic acid; gamma-Muricholate [cytoplasm] -> Proton [cytoplasm] + Adenosine Diphosphate [cytoplasm] + Orthophosphate [cytoplasm] + Hyocholic acid; gamma-Muricholate [extracellular]. hyocholic acid ABC bile acid transporter, encoded by ABCC3 or ABCB11 or ABCC3 or ABCC3 or ABCC2. PMID 25210150, 26579438. The bile salt export pump (BSEP; ABCB11) is the major transporter on the canalicular membrane of the hepatocytes. Bile acids in the ileocyte are exported across the apical membrane by MRP2 and across the basolateral membrane by MRP3. Colonocytes also have the MRP3 transporter. Note that affinity of MRP3 for unglucuronidated BAs is low. AH
- 2 Sodium [extracellular] + Hyocholic acid; gamma-Muricholate [extracellular] -> 2 Sodium [cytoplasm] + Hyocholic acid; gamma-Muricholate [cytoplasm]. hyocholic acid transport via sodium cotransport, encoded by SLC10A1 or SLC10A2. PMID 25210150, 26579438. The Na+-taurocholic acid co-transporting polypeptide (NTCP; SLC10A1) is one of the main transporters on the sinusoidal membrane of the hepatocytes. The apical sodium dependent bile acid transporter (ASBT; SLC10A2) is the major transporter on the brush border membrane of the ileal enterocyte. AH
- Hyocholic acid; gamma-Muricholate [cytoplasm] <-> Hyocholic acid; gamma-Muricholate [endoplasmic_reticulum]. Bile salt transport (hyocholic acid), no gene assigned. PMID 15975683. Based on r0970 on VMH, which transports similar compound. AH
- Bicarbonate [cytoplasm] + Taurolithocholate [extracellular] + Glutathionyl-Leuc4 [cytoplasm] -> Bicarbonate [extracellular] + Taurolithocholate [cytoplasm] + Glutathionyl-Leuc4 [extracellular]. Resistance-Nodulation-Cell Division (Rnd) Tcdb:2.A.60.1.14, encoded by SLCO1A2. PMID 11076394, 11076396, 14579113.
- Bicarbonate [cytoplasm] + Taurolithocholate [extracellular] + 1-(S-Glutathionyl)-2,4-Dinitrobenzene [cytoplasm] -> Bicarbonate [extracellular] + Taurolithocholate [cytoplasm] + 1-(S-Glutathionyl)-2,4-Dinitrobenzene [extracellular]. Resistance-Nodulation-Cell Division (Rnd) Tcdb:2.A.60.1.14, encoded by SLCO1A2. PMID 11076394, 11076396, 14579113.
- Bicarbonate [cytoplasm] + Taurolithocholate [extracellular] + S-Glutathionyl-Ethacrynic-Acid [cytoplasm] -> Bicarbonate [extracellular] + Taurolithocholate [cytoplasm] + S-Glutathionyl-Ethacrynic-Acid [extracellular]. Resistance-Nodulation-Cell Division (Rnd) Tcdb:2.A.60.1.14, encoded by SLCO1A2. PMID 11076394, 11076396, 14579113.
- Bicarbonate [cytoplasm] + Glycolithocholate [extracellular] + Glutathionyl-Leuc4 [cytoplasm] -> Bicarbonate [extracellular] + Glycolithocholate [cytoplasm] + Glutathionyl-Leuc4 [extracellular]. Resistance-Nodulation-Cell Division (Rnd) Tcdb:2.A.60.1.14, encoded by SLCO1A2. PMID 11076394, 11076396, 14579113.
- Bicarbonate [cytoplasm] + Glycolithocholate [extracellular] + 1-(S-Glutathionyl)-2,4-Dinitrobenzene [cytoplasm] -> Bicarbonate [extracellular] + Glycolithocholate [cytoplasm] + 1-(S-Glutathionyl)-2,4-Dinitrobenzene [extracellular]. Resistance-Nodulation-Cell Division (Rnd) Tcdb:2.A.60.1.14, encoded by SLCO1A2. PMID 11076394, 11076396, 14579113.
- Bicarbonate [cytoplasm] + Glycolithocholate [extracellular] + S-Glutathionyl-Ethacrynic-Acid [cytoplasm] -> Bicarbonate [extracellular] + Glycolithocholate [cytoplasm] + S-Glutathionyl-Ethacrynic-Acid [extracellular]. Resistance-Nodulation-Cell Division (Rnd) Tcdb:2.A.60.1.14, encoded by SLCO1A2. PMID 11076394, 11076396, 14579113.
- Bicarbonate [cytoplasm] + 1-(S-Glutathionyl)-2,4-Dinitrobenzene [cytoplasm] + Ursodeoxycholate [extracellular] -> Bicarbonate [extracellular] + 1-(S-Glutathionyl)-2,4-Dinitrobenzene [extracellular] + Ursodeoxycholate [cytoplasm]. Resistance-Nodulation-Cell Division (Rnd) Tcdb:2.A.60.1.14, encoded by SLCO1A2. PMID 11076394, 11076396, 14579113.
- Bicarbonate [cytoplasm] + S-Glutathionyl-Ethacrynic-Acid [cytoplasm] + Ursodeoxycholate [extracellular] -> Bicarbonate [extracellular] + S-Glutathionyl-Ethacrynic-Acid [extracellular] + Ursodeoxycholate [cytoplasm]. Resistance-Nodulation-Cell Division (Rnd) Tcdb:2.A.60.1.14, encoded by SLCO1A2. PMID 11076394, 11076396, 14579113.
- Bicarbonate [cytoplasm] + Tauroursodeoxycholate [extracellular] + Glutathionyl-Leuc4 [cytoplasm] -> Bicarbonate [extracellular] + Tauroursodeoxycholate [cytoplasm] + Glutathionyl-Leuc4 [extracellular]. Resistance-Nodulation-Cell Division (Rnd) Tcdb:2.A.60.1.14, encoded by SLCO1A2. PMID 11076394, 11076396, 14579113.
- Bicarbonate [cytoplasm] + Tauroursodeoxycholate [extracellular] + 1-(S-Glutathionyl)-2,4-Dinitrobenzene [cytoplasm] -> Bicarbonate [extracellular] + Tauroursodeoxycholate [cytoplasm] + 1-(S-Glutathionyl)-2,4-Dinitrobenzene [extracellular]. Resistance-Nodulation-Cell Division (Rnd) Tcdb:2.A.60.1.14, encoded by SLCO1A2. PMID 11076394, 11076396, 14579113.
- Bicarbonate [cytoplasm] + Tauroursodeoxycholate [extracellular] + S-Glutathionyl-Ethacrynic-Acid [cytoplasm] -> Bicarbonate [extracellular] + Tauroursodeoxycholate [cytoplasm] + S-Glutathionyl-Ethacrynic-Acid [extracellular]. Resistance-Nodulation-Cell Division (Rnd) Tcdb:2.A.60.1.14, encoded by SLCO1A2. PMID 11076394, 11076396, 14579113.
- Bicarbonate [cytoplasm] + Glycoursodeoxycholate [extracellular] + Glutathionyl-Leuc4 [cytoplasm] -> Bicarbonate [extracellular] + Glycoursodeoxycholate [cytoplasm] + Glutathionyl-Leuc4 [extracellular]. Resistance-Nodulation-Cell Division (Rnd) Tcdb:2.A.60.1.14, encoded by SLCO1A2. PMID 11076394, 11076396, 14579113.
- Bicarbonate [cytoplasm] + Glycoursodeoxycholate [extracellular] + 1-(S-Glutathionyl)-2,4-Dinitrobenzene [cytoplasm] -> Bicarbonate [extracellular] + Glycoursodeoxycholate [cytoplasm] + 1-(S-Glutathionyl)-2,4-Dinitrobenzene [extracellular]. Resistance-Nodulation-Cell Division (Rnd) Tcdb:2.A.60.1.14, encoded by SLCO1A2. PMID 11076394, 11076396, 14579113.
- Bicarbonate [cytoplasm] + Glycoursodeoxycholate [extracellular] + S-Glutathionyl-Ethacrynic-Acid [cytoplasm] -> Bicarbonate [extracellular] + Glycoursodeoxycholate [cytoplasm] + S-Glutathionyl-Ethacrynic-Acid [extracellular]. Resistance-Nodulation-Cell Division (Rnd) Tcdb:2.A.60.1.14, encoded by SLCO1A2. PMID 11076394, 11076396, 14579113.
- Bicarbonate [cytoplasm] + Glutathionyl-Leuc4 [cytoplasm] + Sulfoglycolithocholate [extracellular] -> Bicarbonate [extracellular] + Glutathionyl-Leuc4 [extracellular] + Sulfoglycolithocholate [cytoplasm]. Resistance-Nodulation-Cell Division (Rnd) Tcdb:2.A.60.1.14, encoded by SLCO1A2. PMID 11076394, 11076396, 14579113.
- Bicarbonate [cytoplasm] + 1-(S-Glutathionyl)-2,4-Dinitrobenzene [cytoplasm] + Sulfoglycolithocholate [extracellular] -> Bicarbonate [extracellular] + 1-(S-Glutathionyl)-2,4-Dinitrobenzene [extracellular] + Sulfoglycolithocholate [cytoplasm]. Resistance-Nodulation-Cell Division (Rnd) Tcdb:2.A.60.1.14, encoded by SLCO1A2. PMID 11076394, 11076396, 14579113.
- Bicarbonate [cytoplasm] + S-Glutathionyl-Ethacrynic-Acid [cytoplasm] + Sulfoglycolithocholate [extracellular] -> Bicarbonate [extracellular] + S-Glutathionyl-Ethacrynic-Acid [extracellular] + Sulfoglycolithocholate [cytoplasm]. Resistance-Nodulation-Cell Division (Rnd) Tcdb:2.A.60.1.14, encoded by SLCO1A2. PMID 11076394, 11076396, 14579113.
- Bicarbonate [cytoplasm] + Glutathionyl-Leuc4 [cytoplasm] + Sulfotaurolithocholate [extracellular] -> Bicarbonate [extracellular] + Glutathionyl-Leuc4 [extracellular] + Sulfotaurolithocholate [cytoplasm]. Resistance-Nodulation-Cell Division (Rnd) Tcdb:2.A.60.1.14, encoded by SLCO1A2. PMID 11076394, 11076396, 14579113.
- Bicarbonate [cytoplasm] + 1-(S-Glutathionyl)-2,4-Dinitrobenzene [cytoplasm] + Sulfotaurolithocholate [extracellular] -> Bicarbonate [extracellular] + 1-(S-Glutathionyl)-2,4-Dinitrobenzene [extracellular] + Sulfotaurolithocholate [cytoplasm]. Resistance-Nodulation-Cell Division (Rnd) Tcdb:2.A.60.1.14, encoded by SLCO1A2. PMID 11076394, 11076396, 14579113.
- Bicarbonate [cytoplasm] + S-Glutathionyl-Ethacrynic-Acid [cytoplasm] + Sulfotaurolithocholate [extracellular] -> Bicarbonate [extracellular] + S-Glutathionyl-Ethacrynic-Acid [extracellular] + Sulfotaurolithocholate [cytoplasm]. Resistance-Nodulation-Cell Division (Rnd) Tcdb:2.A.60.1.14, encoded by SLCO1A2. PMID 11076394, 11076396, 14579113.
- Bicarbonate [cytoplasm] + Sulfochenodeoxycholate [extracellular] + Glutathionyl-Leuc4 [cytoplasm] -> Bicarbonate [extracellular] + Sulfochenodeoxycholate [cytoplasm] + Glutathionyl-Leuc4 [extracellular]. Resistance-Nodulation-Cell Division (Rnd) Tcdb:2.A.60.1.14, encoded by SLCO1A2. PMID 11076394, 11076396, 14579113.
- Bicarbonate [cytoplasm] + Sulfochenodeoxycholate [extracellular] + 1-(S-Glutathionyl)-2,4-Dinitrobenzene [cytoplasm] -> Bicarbonate [extracellular] + Sulfochenodeoxycholate [cytoplasm] + 1-(S-Glutathionyl)-2,4-Dinitrobenzene [extracellular]. Resistance-Nodulation-Cell Division (Rnd) Tcdb:2.A.60.1.14, encoded by SLCO1A2. PMID 11076394, 11076396, 14579113.
- Bicarbonate [cytoplasm] + Sulfochenodeoxycholate [extracellular] + S-Glutathionyl-Ethacrynic-Acid [cytoplasm] -> Bicarbonate [extracellular] + Sulfochenodeoxycholate [cytoplasm] + S-Glutathionyl-Ethacrynic-Acid [extracellular]. Resistance-Nodulation-Cell Division (Rnd) Tcdb:2.A.60.1.14, encoded by SLCO1A2. PMID 11076394, 11076396, 14579113.
- Bicarbonate [cytoplasm] + Bilirubin [extracellular] + Glutathionyl-Leuc4 [cytoplasm] -> Bicarbonate [extracellular] + Bilirubin [cytoplasm] + Glutathionyl-Leuc4 [extracellular]. Resistance-Nodulation-Cell Division (Rnd) Tcdb:2.A.60.1.14, encoded by SLCO1A2. PMID 11076396, 14579113.
- Bicarbonate [cytoplasm] + Bilirubin [extracellular] + 1-(S-Glutathionyl)-2,4-Dinitrobenzene [cytoplasm] -> Bicarbonate [extracellular] + Bilirubin [cytoplasm] + 1-(S-Glutathionyl)-2,4-Dinitrobenzene [extracellular]. Resistance-Nodulation-Cell Division (Rnd) Tcdb:2.A.60.1.14, encoded by SLCO1A2. PMID 11076396, 14579113.
- Bicarbonate [cytoplasm] + Bilirubin [extracellular] + S-Glutathionyl-Ethacrynic-Acid [cytoplasm] -> Bicarbonate [extracellular] + Bilirubin [cytoplasm] + S-Glutathionyl-Ethacrynic-Acid [extracellular]. Resistance-Nodulation-Cell Division (Rnd) Tcdb:2.A.60.1.14, encoded by SLCO1A2. PMID 11076396, 14579113.
- Bicarbonate [cytoplasm] + L-Thyroxine [extracellular] + Glutathionyl-Leuc4 [cytoplasm] -> Bicarbonate [extracellular] + L-Thyroxine [cytoplasm] + Glutathionyl-Leuc4 [extracellular]. Resistance-Nodulation-Cell Division (Rnd) Tcdb:2.A.60.1.14, encoded by SLCO1A2. PMID 11076396, 14579113.
- L-Thyroxine [extracellular] <-> L-Thyroxine [cytoplasm]. T4 Transport via Facilitated Diffusion, encoded by SLC16A2. PMID 12871948, 7981683.
- Bicarbonate [cytoplasm] + L-Thyroxine [extracellular] + 1-(S-Glutathionyl)-2,4-Dinitrobenzene [cytoplasm] -> Bicarbonate [extracellular] + L-Thyroxine [cytoplasm] + 1-(S-Glutathionyl)-2,4-Dinitrobenzene [extracellular]. Resistance-Nodulation-Cell Division (Rnd) Tcdb:2.A.60.1.14, encoded by SLCO1A2. PMID 11076396, 14579113.
- Bicarbonate [cytoplasm] + L-Thyroxine [extracellular] + S-Glutathionyl-Ethacrynic-Acid [cytoplasm] -> Bicarbonate [extracellular] + L-Thyroxine [cytoplasm] + S-Glutathionyl-Ethacrynic-Acid [extracellular]. Resistance-Nodulation-Cell Division (Rnd) Tcdb:2.A.60.1.14, encoded by SLCO1A2. PMID 11076396, 14579113.
- Bicarbonate [cytoplasm] + 3,3,5-Triiodo-L-Thyronine [extracellular] + Glutathionyl-Leuc4 [cytoplasm] -> Bicarbonate [extracellular] + 3,3,5-Triiodo-L-Thyronine [cytoplasm] + Glutathionyl-Leuc4 [extracellular]. Resistance-Nodulation-Cell Division (Rnd) Tcdb:2.A.60.1.14, encoded by SLCO1A2. PMID 11076396, 14579113.
- 3,3,5-Triiodo-L-Thyronine [extracellular] <-> 3,3,5-Triiodo-L-Thyronine [cytoplasm]. T3 Transport via Facilitated Diffusion, encoded by SLC16A2. PMID 12871948, 7981683.
- Bicarbonate [cytoplasm] + 3,3,5-Triiodo-L-Thyronine [extracellular] + 1-(S-Glutathionyl)-2,4-Dinitrobenzene [cytoplasm] -> Bicarbonate [extracellular] + 3,3,5-Triiodo-L-Thyronine [cytoplasm] + 1-(S-Glutathionyl)-2,4-Dinitrobenzene [extracellular]. Resistance-Nodulation-Cell Division (Rnd) Tcdb:2.A.60.1.14, encoded by SLCO1A2. PMID 11076396, 14579113.
- Bicarbonate [cytoplasm] + 3,3,5-Triiodo-L-Thyronine [extracellular] + S-Glutathionyl-Ethacrynic-Acid [cytoplasm] -> Bicarbonate [extracellular] + 3,3,5-Triiodo-L-Thyronine [cytoplasm] + S-Glutathionyl-Ethacrynic-Acid [extracellular]. Resistance-Nodulation-Cell Division (Rnd) Tcdb:2.A.60.1.14, encoded by SLCO1A2. PMID 11076396, 14579113.
- Bicarbonate [cytoplasm] + Glutathionyl-Leuc4 [cytoplasm] + 3,3',5'-Triiodothyronine [extracellular] -> Bicarbonate [extracellular] + Glutathionyl-Leuc4 [extracellular] + 3,3',5'-Triiodothyronine [cytoplasm]. Resistance-Nodulation-Cell Division (Rnd) Tcdb:2.A.60.1.14, encoded by SLCO1A2. PMID 11076396, 14579113.
- Bicarbonate [cytoplasm] + 1-(S-Glutathionyl)-2,4-Dinitrobenzene [cytoplasm] + 3,3',5'-Triiodothyronine [extracellular] -> Bicarbonate [extracellular] + 1-(S-Glutathionyl)-2,4-Dinitrobenzene [extracellular] + 3,3',5'-Triiodothyronine [cytoplasm]. Resistance-Nodulation-Cell Division (Rnd) Tcdb:2.A.60.1.14, encoded by SLCO1A2. PMID 11076396, 14579113.
- Bicarbonate [cytoplasm] + S-Glutathionyl-Ethacrynic-Acid [cytoplasm] + 3,3',5'-Triiodothyronine [extracellular] -> Bicarbonate [extracellular] + S-Glutathionyl-Ethacrynic-Acid [extracellular] + 3,3',5'-Triiodothyronine [cytoplasm]. Resistance-Nodulation-Cell Division (Rnd) Tcdb:2.A.60.1.14, encoded by SLCO1A2. PMID 11076396, 14579113.
- Bicarbonate [cytoplasm] + Prostaglandin E2 [extracellular] + Glutathionyl-Leuc4 [cytoplasm] -> Bicarbonate [extracellular] + Prostaglandin E2 [cytoplasm] + Glutathionyl-Leuc4 [extracellular]. Resistance-Nodulation-Cell Division (Rnd) Tcdb:2.A.60.1.14, encoded by SLCO1A2. PMID 11076396, 14579113.
- Prostaglandin E2 [extracellular] <-> Prostaglandin E2 [cytoplasm]. Prostaglandin Uniport, encoded by SLC22A2 or SLC22A2 or SLC22A1.
- Water [cytoplasm] + Adenosine Triphosphate [cytoplasm] + Prostaglandin E2 [cytoplasm] -> Proton [cytoplasm] + Adenosine Diphosphate [cytoplasm] + Orthophosphate [cytoplasm] + Prostaglandin E2 [extracellular]. Prostaglandine E2 Transport (ATP-Dependent), encoded by ABCC4. PMID 11447229, 12637526, 12835412.
- Bicarbonate [cytoplasm] + Prostaglandin E2 [extracellular] + 1-(S-Glutathionyl)-2,4-Dinitrobenzene [cytoplasm] -> Bicarbonate [extracellular] + Prostaglandin E2 [cytoplasm] + 1-(S-Glutathionyl)-2,4-Dinitrobenzene [extracellular]. Resistance-Nodulation-Cell Division (Rnd) Tcdb:2.A.60.1.14, encoded by SLCO1A2. PMID 11076396, 14579113.
- Bicarbonate [cytoplasm] + Prostaglandin E2 [extracellular] + S-Glutathionyl-Ethacrynic-Acid [cytoplasm] -> Bicarbonate [extracellular] + Prostaglandin E2 [cytoplasm] + S-Glutathionyl-Ethacrynic-Acid [extracellular]. Resistance-Nodulation-Cell Division (Rnd) Tcdb:2.A.60.1.14, encoded by SLCO1A2. PMID 11076396, 14579113.
- Bicarbonate [cytoplasm] + Arachidonate [extracellular] + S-Glutathionyl-Ethacrynic-Acid [cytoplasm] -> Bicarbonate [extracellular] + Arachidonate [cytoplasm] + S-Glutathionyl-Ethacrynic-Acid [extracellular]. Resistance-Nodulation-Cell Division (Rnd) Tcdb:2.A.60.1.5, encoded by SLCO1B1. PMID 11076396, 14579113.
- Bicarbonate [cytoplasm] + Leukotriene C4 [extracellular] + Glutathionyl-Leuc4 [cytoplasm] -> Bicarbonate [extracellular] + Leukotriene C4 [cytoplasm] + Glutathionyl-Leuc4 [extracellular]. Resistance-Nodulation-Cell Division (Rnd) Tcdb:2.A.60.1.5, encoded by SLCO1B1. PMID 11076396, 14579113.
- Leukotriene C4 [extracellular] <-> Leukotriene C4 [cytoplasm]. Organic Anion Transporter 5 Utilized Transport, encoded by SLC22A10. PMID 11023036, 12739169, 12856180, 12883891, 1554704, 18021224, 4553030, 793184, 8725559, 8781017.
- Bicarbonate [cytoplasm] + Leukotriene C4 [extracellular] + 1-(S-Glutathionyl)-2,4-Dinitrobenzene [cytoplasm] -> Bicarbonate [extracellular] + Leukotriene C4 [cytoplasm] + 1-(S-Glutathionyl)-2,4-Dinitrobenzene [extracellular]. Resistance-Nodulation-Cell Division (Rnd) Tcdb:2.A.60.1.5, encoded by SLCO1B1. PMID 11076396, 14579113.
- Bicarbonate [cytoplasm] + Leukotriene C4 [extracellular] + S-Glutathionyl-Ethacrynic-Acid [cytoplasm] -> Bicarbonate [extracellular] + Leukotriene C4 [cytoplasm] + S-Glutathionyl-Ethacrynic-Acid [extracellular]. Resistance-Nodulation-Cell Division (Rnd) Tcdb:2.A.60.1.5, encoded by SLCO1B1. PMID 11076396, 14579113.
- Bicarbonate [cytoplasm] + Estrone 3-Sulfate [extracellular] + 1-(S-Glutathionyl)-2,4-Dinitrobenzene [cytoplasm] -> Bicarbonate [extracellular] + Estrone 3-Sulfate [cytoplasm] + 1-(S-Glutathionyl)-2,4-Dinitrobenzene [extracellular]. Resistance-Nodulation-Cell Division (Rnd) Tcdb:2.A.60.1.5, encoded by SLCO1B1. PMID 11076396, 14579113.
- Bicarbonate [cytoplasm] + Estrone 3-Sulfate [extracellular] + S-Glutathionyl-Ethacrynic-Acid [cytoplasm] -> Bicarbonate [extracellular] + Estrone 3-Sulfate [cytoplasm] + S-Glutathionyl-Ethacrynic-Acid [extracellular]. Resistance-Nodulation-Cell Division (Rnd) Tcdb:2.A.60.1.5, encoded by SLCO1B1. PMID 11076396, 14579113.
- Bicarbonate [cytoplasm] + 3Beta-Hydroxyandrost-5-En-17-One 3-Sulfate [extracellular] + 1-(S-Glutathionyl)-2,4-Dinitrobenzene [cytoplasm] -> Bicarbonate [extracellular] + 3Beta-Hydroxyandrost-5-En-17-One 3-Sulfate [cytoplasm] + 1-(S-Glutathionyl)-2,4-Dinitrobenzene [extracellular]. Resistance-Nodulation-Cell Division (Rnd) Tcdb:2.A.60.1.5, encoded by SLCO1B1. PMID 11076396, 14579113.
- Bicarbonate [cytoplasm] + 3Beta-Hydroxyandrost-5-En-17-One 3-Sulfate [extracellular] + S-Glutathionyl-Ethacrynic-Acid [cytoplasm] -> Bicarbonate [extracellular] + 3Beta-Hydroxyandrost-5-En-17-One 3-Sulfate [cytoplasm] + S-Glutathionyl-Ethacrynic-Acid [extracellular]. Resistance-Nodulation-Cell Division (Rnd) Tcdb:2.A.60.1.5, encoded by SLCO1B1. PMID 11076396, 14579113.
- Bicarbonate [cytoplasm] + Bis(Beta-Glucosyluronate)Bilirubin [extracellular] + Glutathionyl-Leuc4 [cytoplasm] -> Bicarbonate [extracellular] + Bis(Beta-Glucosyluronate)Bilirubin [cytoplasm] + Glutathionyl-Leuc4 [extracellular]. Resistance-Nodulation-Cell Division (Rnd) Tcdb:2.A.60.1.5, encoded by SLCO1B1. PMID 11076396, 14579113.
- Bicarbonate [cytoplasm] + Bis(Beta-Glucosyluronate)Bilirubin [extracellular] + 1-(S-Glutathionyl)-2,4-Dinitrobenzene [cytoplasm] -> Bicarbonate [extracellular] + Bis(Beta-Glucosyluronate)Bilirubin [cytoplasm] + 1-(S-Glutathionyl)-2,4-Dinitrobenzene [extracellular]. Resistance-Nodulation-Cell Division (Rnd) Tcdb:2.A.60.1.5, encoded by SLCO1B1. PMID 11076396, 14579113.
- Bicarbonate [cytoplasm] + Bis(Beta-Glucosyluronate)Bilirubin [extracellular] + S-Glutathionyl-Ethacrynic-Acid [cytoplasm] -> Bicarbonate [extracellular] + Bis(Beta-Glucosyluronate)Bilirubin [cytoplasm] + S-Glutathionyl-Ethacrynic-Acid [extracellular]. Resistance-Nodulation-Cell Division (Rnd) Tcdb:2.A.60.1.5, encoded by SLCO1B1. PMID 11076396, 14579113.
- Taurochenodeoxycholate [extracellular] <-> Taurochenodeoxycholate [cytoplasm]. Bile Acid Intracellular Transport, no gene assigned. unknown mechanism, however bile acids need to be secreted out of the cell NJ
- Water [cytoplasm] + Adenosine Triphosphate [cytoplasm] + Taurochenodeoxycholate [cytoplasm] -> Proton [cytoplasm] + Adenosine Diphosphate [cytoplasm] + Orthophosphate [cytoplasm] + Taurochenodeoxycholate [extracellular]. ATP-Binding Cassette (ABC) Tcdb:3.A.1.201.2, encoded by ABCB11. PMID 15297262, 17416343.
- 2 Sodium [extracellular] + Taurochenodeoxycholate [extracellular] -> 2 Sodium [cytoplasm] + Taurochenodeoxycholate [cytoplasm]. Glycoside-Pentoside-Hexuronide (Gph):Cation Symporter Tcdb:2.A.28.1.1, encoded by SLC10A1. PMID 11076396, 11819755, 17404808, 6384004.
- 3 Sodium [extracellular] + 2 Chloride [extracellular] + Glycine Betaine [extracellular] -> 3 Sodium [cytoplasm] + Glycine Betaine [cytoplasm] + 2 Chloride [cytoplasm]. HMR 9603, encoded by SLC6A12.
- 2 Sodium [extracellular] + Glycine Betaine [extracellular] <-> 2 Sodium [cytoplasm] + Glycine Betaine [cytoplasm]. Betaine Transport (Sodium Symport) (2:1), encoded by SLC6A12. PMID 12719981.
- 2 Sodium [extracellular] + 4-Aminobutanoate [extracellular] + Chloride [extracellular] -> 2 Sodium [cytoplasm] + 4-Aminobutanoate [cytoplasm] + Chloride [cytoplasm]. HMR 9613, encoded by SLC6A13 or SLC6A11 or SLC6A1.
- Sodium [extracellular] + Choline [extracellular] + Chloride [extracellular] -> Sodium [cytoplasm] + Choline [cytoplasm] + Chloride [cytoplasm]. HMR 9620, encoded by SLC5A7.
- Folate [extracellular] + Sulfate [cytoplasm] <-> Folate [cytoplasm] + Sulfate [extracellular]. Folate Transport by Oats, encoded by SLC22A7 or SLC22A8 or SLC22A11.
- Oxalate [cytoplasm] + 2 Sulfate [extracellular] -> Oxalate [extracellular] + 2 Sulfate [cytoplasm]. Sulfate Transport via Oxalate Antiport (2:1), encoded by SLC26A6 or SLC26A6 or SLC26A6. PMID 12759755.
- 2 Sodium [extracellular] + Sulfate [extracellular] <-> 2 Sodium [cytoplasm] + Sulfate [cytoplasm]. Sulfate Transport via Sodium Symport, encoded by SLC13A4. PMID 10535998, 15607730.
- Water [cytoplasm] + Adenosine Triphosphate [cytoplasm] + Sulfate [cytoplasm] -> Proton [cytoplasm] + Adenosine Diphosphate [cytoplasm] + Orthophosphate [cytoplasm] + Sulfate [extracellular]. Active Transport (EC 4.1.3.6), no gene assigned. PMID 15297262.
- Bicarbonate [cytoplasm] + Sulfate [extracellular] -> Bicarbonate [extracellular] + Sulfate [cytoplasm]. Zinc (Zn2+)-Iron (Fe2+) Permease (Zip), Tcdb:2.A.53.2.2, encoded by SLC26A1. PMID 12759755.
- Sulfate [cytoplasm] + 5-Hydroxyindoleacetate [extracellular] <-> 5-Hydroxyindoleacetate [cytoplasm] + Sulfate [extracellular]. Transport of 5-Hydroxyindoleacetate, encoded by SLC4A1.
- Sulfate [cytoplasm] + Quinolinic Acid [extracellular] <-> Quinolinic Acid [cytoplasm] + Sulfate [extracellular]. Transport of Quinolinic Acid, encoded by SLC22A6.
- Sulfate [extracellular] + Methylmalonate [cytoplasm] <-> Sulfate [cytoplasm] + Methylmalonate [extracellular]. Transport of Methylmalonate, Antiport with Sulphate, no gene assigned. PMID 18213522. In agreement with these observations, brain mitochondrial swelling experiments indicate that MMA is an important inhibitor of succinate transport by the dicarboxylate carrier.
- Methylmalonate [cytoplasm] + Sulfite [extracellular] <-> Sulfite [cytoplasm] + Methylmalonate [extracellular]. Transport of Methylmalonate, Antiport with Sulphite, no gene assigned. PMID 18213522. In agreement with these observations, brain mitochondrial swelling experiments indicate that MMA is an important inhibitor of succinate transport by the dicarboxylate carrier.
- Thiosulfate [extracellular] + Methylmalonate [cytoplasm] <-> Thiosulfate [cytoplasm] + Methylmalonate [extracellular]. Transport of Methylmalonate, Antiport with Thio-Sulphate, no gene assigned. PMID 18213522. In agreement with these observations, brain mitochondrial swelling experiments indicate that MMA is an important inhibitor of succinate transport by the dicarboxylate carrier.
- Orthophosphate [extracellular] + Methylmalonate [cytoplasm] <-> Orthophosphate [cytoplasm] + Methylmalonate [extracellular]. Transport of Methylmalonate, Antiport with Phsophate, no gene assigned. PMID 18213522. In agreement with these observations, brain mitochondrial swelling experiments indicate that MMA is an important inhibitor of succinate transport by the dicarboxylate carrier.
- 3 Sodium [extracellular] + Thiosulfate [extracellular] <-> 3 Sodium [cytoplasm] + Thiosulfate [cytoplasm]. Thiosulfate Transport via Sodium Symport, encoded by SLC13A1. PMID 10811962, 11161786.
- Sodium [cytoplasm] + Sulfite [cytoplasm] <-> Sodium [extracellular] + Sulfite [extracellular]. HMR 3951, no gene assigned.
- 3 Sodium [extracellular] + Sulfate [extracellular] -> 3 Sodium [cytoplasm] + Sulfate [cytoplasm]. HMR_7700, encoded by SLC13A1.
- 2 Proton [extracellular] + Sulfate [extracellular] -> 2 Proton [cytoplasm] + Sulfate [cytoplasm]. HMR_9590, encoded by SLC26A1 or SLC26A2.
- Folate [extracellular] -> Folate [cytoplasm]. Folate Transport by Folate Receptors, encoded by FOLR1 or FOLR2 or FOLR3. PMID 14739191, 14977409, 14998787, 16109384, 16171773, 16750224.
- 2 Sodium [extracellular] + Ursodeoxycholate [extracellular] -> 2 Sodium [cytoplasm] + Ursodeoxycholate [cytoplasm]. Ursodeoxycholic acid transport via sodium cotransport, encoded by SLC10A1 or SLC10A2. PMID 25210150, 26579438. The Na+-taurocholic acid co-transporting polypeptide (NTCP; SLC10A1) is one of the main transporters on the sinusoidal membrane of the hepatocytes. The apical sodium dependent bile acid transporter (ASBT; SLC10A2) is the major transporter on the brush border membrane of the ileal enterocyte. AH
- Prostaglandin I2 [extracellular] <-> Prostaglandin I2 [cytoplasm]. Organic Anion Transporter 5 Utilized Transport, encoded by SLC22A10. PMID 11023036, 12739169, 12856180, 12883891, 1554704, 18021224, 4553030, 793184, 8725559, 8781017.
- Prostaglandin I2 <-> 15-Keto-Prostaglandin F2A in the cytoplasm. Formation of Prostaglandin I2, no gene assigned. PMID 21962087. smiley solution for gap filling. Removed water from reactant side for mass balance.
- Prostaglandin H2 [extracellular] <-> Prostaglandin H2 [cytoplasm]. Organic Anion Transporter 5 Utilized Transport, encoded by SLC22A10. PMID 11023036, 12739169, 12856180, 12883891, 1554704, 18021224, 4553030, 793184, 8725559, 8781017.
- Prostaglandin F2Alpha [extracellular] <-> Prostaglandin F2Alpha [cytoplasm]. Prostaglandin Uniport, encoded by SLC22A2 or SLC22A2 or SLC22A1.
- Bicarbonate [cytoplasm] + S-Glutathionyl-Ethacrynic-Acid [cytoplasm] + Prostaglandin-E3 [extracellular] -> Bicarbonate [extracellular] + S-Glutathionyl-Ethacrynic-Acid [extracellular] + Prostaglandin-E3 [cytoplasm]. Resistance-Nodulation-Cell Division (Rnd) Tcdb:2.A.60.1.5, encoded by SLCO1B1. PMID 11076396, 14579113.
- Water [cytoplasm] + Adenosine Triphosphate [cytoplasm] + Prostaglandin E1 [cytoplasm] -> Proton [cytoplasm] + Adenosine Diphosphate [cytoplasm] + Orthophosphate [cytoplasm] + Prostaglandin E1 [extracellular]. Prostaglandine E1 Transport (ATP-Dependent) (EC 2.8.2.2), encoded by ABCC4. PMID 11447229, 12637526, 12835412.
- Bicarbonate [cytoplasm] + Prostaglandin E1 [extracellular] + Glutathionyl-Leuc4 [cytoplasm] -> Bicarbonate [extracellular] + Prostaglandin E1 [cytoplasm] + Glutathionyl-Leuc4 [extracellular]. Resistance-Nodulation-Cell Division (Rnd) Tcdb:2.A.60.1.5, encoded by SLCO1B1. PMID 11076396, 14579113.
- Prostaglandin E1 [extracellular] <-> Prostaglandin E1 [cytoplasm]. Organic Anion Transporter 5 Utilized Transport, encoded by SLC22A10. PMID 11023036, 12739169, 12856180, 12883891, 1554704, 18021224, 4553030, 793184, 8725559, 8781017.
- Bicarbonate [cytoplasm] + Prostaglandin E1 [extracellular] + 1-(S-Glutathionyl)-2,4-Dinitrobenzene [cytoplasm] -> Bicarbonate [extracellular] + Prostaglandin E1 [cytoplasm] + 1-(S-Glutathionyl)-2,4-Dinitrobenzene [extracellular]. Resistance-Nodulation-Cell Division (Rnd) Tcdb:2.A.60.1.5, encoded by SLCO1B1. PMID 11076396, 14579113.
- Bicarbonate [cytoplasm] + Prostaglandin E1 [extracellular] + S-Glutathionyl-Ethacrynic-Acid [cytoplasm] -> Bicarbonate [extracellular] + Prostaglandin E1 [cytoplasm] + S-Glutathionyl-Ethacrynic-Acid [extracellular]. Resistance-Nodulation-Cell Division (Rnd) Tcdb:2.A.60.1.5, encoded by SLCO1B1. PMID 11076396, 14579113.
- Bicarbonate [cytoplasm] + S-Glutathionyl-Ethacrynic-Acid [cytoplasm] + Prostaglandin-A2 [extracellular] -> Bicarbonate [extracellular] + S-Glutathionyl-Ethacrynic-Acid [extracellular] + Prostaglandin-A2 [cytoplasm]. Resistance-Nodulation-Cell Division (Rnd) Tcdb:2.A.60.1.5, encoded by SLCO1B1. PMID 11076396, 14579113.
- Adenosine Triphosphate [cytoplasm] + Coenzyme A [cytoplasm] + Arachidonate [extracellular] -> Adenosine Monophosphate [cytoplasm] + Diphosphate [cytoplasm] + Arachidonoyl Coenzyme A [cytoplasm]. Arachidonate (N-C18:1) Transport by FATP, encoded by SLC27A1 or SLC27A4.
- Iodide [extracellular] <-> Iodide [cytoplasm]. Transport of Iodide via Uniport, encoded by SLC5A8. PMID 1217270.
- 2 Sodium [extracellular] + Iodide [extracellular] <-> 2 Sodium [cytoplasm] + Iodide [cytoplasm]. Na+ / Iodide Symport, encoded by SLC5A5. PMID 10893432, 11034615, 12679487, 12748858, 15546855, 8559252, 8806637, 9341168.
- Sodium [extracellular] + Iodide [extracellular] -> Sodium [cytoplasm] + Iodide [cytoplasm]. HMR 6989, encoded by SLC5A5.
- Bicarbonate [cytoplasm] + Leukotriene D4 [extracellular] + Glutathionyl-Leuc4 [cytoplasm] -> Bicarbonate [extracellular] + Leukotriene D4 [cytoplasm] + Glutathionyl-Leuc4 [extracellular]. Resistance-Nodulation-Cell Division (Rnd) Tcdb:2.A.60.1.5, encoded by SLCO1B1. PMID 11076396, 14579113.
- Leukotriene D4 [extracellular] <-> Leukotriene D4 [cytoplasm]. Transport of Leukotriene D4, no gene assigned. PMID 10358072, 12507753, 9334206.
- Bicarbonate [cytoplasm] + Glutathionyl-Leuc4 [cytoplasm] + W-Hydroxyl Arachidonic Acid [extracellular] -> Bicarbonate [extracellular] + Glutathionyl-Leuc4 [extracellular] + W-Hydroxyl Arachidonic Acid [cytoplasm]. Resistance-Nodulation-Cell Division (Rnd) Tcdb:2.A.60.1.5, encoded by SLCO1B1. PMID 11076396, 14579113.
- W-Hydroxyl Arachidonic Acid [extracellular] <-> W-Hydroxyl Arachidonic Acid [cytoplasm]. Organic Anion Transporter 5 Utilized Transport, encoded by SLC22A10. PMID 11023036, 12739169, 12856180, 12883891, 1554704, 18021224, 4553030, 793184, 8725559, 8781017.
- Water [cytoplasm] + Adenosine Triphosphate [cytoplasm] + W-Hydroxyl Arachidonic Acid [cytoplasm] -> Proton [cytoplasm] + Adenosine Diphosphate [cytoplasm] + Orthophosphate [cytoplasm] + W-Hydroxyl Arachidonic Acid [extracellular]. Transport of W-Hydroxyl Arachidonic Acid, Active Transport, no gene assigned. PMID 24653705, 9831619, 5555776, 23104810. energy required for efflux of long chain fatty acids. We surmised that E. coli already possesses the ability to secrete FFA via native drug efflux pumps or other transport machinery and sought to identify the genes responsible in this study such that they could be overexpressed to allow improved production of FFA.
- Bicarbonate [cytoplasm] + 1-(S-Glutathionyl)-2,4-Dinitrobenzene [cytoplasm] + W-Hydroxyl Arachidonic Acid [extracellular] -> Bicarbonate [extracellular] + 1-(S-Glutathionyl)-2,4-Dinitrobenzene [extracellular] + W-Hydroxyl Arachidonic Acid [cytoplasm]. Resistance-Nodulation-Cell Division (Rnd) Tcdb:2.A.60.1.5, encoded by SLCO1B1. PMID 11076396, 14579113.
- W-Hydroxyl Arachidonic Acid [cytoplasm] <-> W-Hydroxyl Arachidonic Acid [extracellular]. Transport of W-Hydroxyl Arachidonic Acid, Diffusion, no gene assigned. no evidence for such reaction,diffusion is assumed.
- Bicarbonate [cytoplasm] + S-Glutathionyl-Ethacrynic-Acid [cytoplasm] + W-Hydroxyl Arachidonic Acid [extracellular] -> Bicarbonate [extracellular] + S-Glutathionyl-Ethacrynic-Acid [extracellular] + W-Hydroxyl Arachidonic Acid [cytoplasm]. Resistance-Nodulation-Cell Division (Rnd) Tcdb:2.A.60.1.5, encoded by SLCO1B1. PMID 11076396, 14579113.
- Bicarbonate [cytoplasm] + Glutathionyl-Leuc4 [cytoplasm] + 9S,11,15S-Trihydroxy-Thromboxa-5Z,13E-Dien-1-Oic Acid [extracellular] -> Bicarbonate [extracellular] + Glutathionyl-Leuc4 [extracellular] + 9S,11,15S-Trihydroxy-Thromboxa-5Z,13E-Dien-1-Oic Acid [cytoplasm]. Resistance-Nodulation-Cell Division (Rnd) Tcdb:2.A.60.1.5, encoded by SLCO1B1. PMID 11076396, 14579113.
- Bicarbonate [cytoplasm] + Leukotriene A4 [extracellular] + Glutathionyl-Leuc4 [cytoplasm] -> Bicarbonate [extracellular] + Leukotriene A4 [cytoplasm] + Glutathionyl-Leuc4 [extracellular]. Resistance-Nodulation-Cell Division (Rnd) Tcdb:2.A.60.1.5, encoded by SLCO1B1. PMID 11076396, 14579113.
- Leukotriene A4 [extracellular] <-> Leukotriene A4 [cytoplasm]. Transport of Leukotriene A4, encoded by SLC22A10. PMID 15987839, 9927705.
- Bicarbonate [cytoplasm] + Leukotriene B4 [extracellular] + Glutathionyl-Leuc4 [cytoplasm] -> Bicarbonate [extracellular] + Leukotriene B4 [cytoplasm] + Glutathionyl-Leuc4 [extracellular]. Resistance-Nodulation-Cell Division (Rnd) Tcdb:2.A.60.1.5, encoded by SLCO1B1. PMID 11076396, 14579113.
- Leukotriene B4 [extracellular] <-> Leukotriene B4 [cytoplasm]. Transport of Leukotriene B4, encoded by SLC22A10.
- Bicarbonate [cytoplasm] + Leukotriene E4 [extracellular] + Glutathionyl-Leuc4 [cytoplasm] -> Bicarbonate [extracellular] + Leukotriene E4 [cytoplasm] + Glutathionyl-Leuc4 [extracellular]. Resistance-Nodulation-Cell Division (Rnd) Tcdb:2.A.60.1.5, encoded by SLCO1B1. PMID 11076396, 14579113.
- Leukotriene E4 [extracellular] <-> Leukotriene E4 [cytoplasm]. Transport of Leukotriene E4, encoded by SLC22A10.
- Bicarbonate [cytoplasm] + Leukotriene F4 [extracellular] + Glutathionyl-Leuc4 [cytoplasm] -> Bicarbonate [extracellular] + Leukotriene F4 [cytoplasm] + Glutathionyl-Leuc4 [extracellular]. Resistance-Nodulation-Cell Division (Rnd) Tcdb:2.A.60.1.5, encoded by SLCO1B1. PMID 11076396, 14579113.
- Leukotriene F4 [extracellular] <-> Leukotriene F4 [cytoplasm]. Transport of Leukotriene F4, encoded by SLC22A10.
- Bicarbonate [cytoplasm] + Mono(Glucosyluronic Acid)Bilirubin [extracellular] + Glutathionyl-Leuc4 [cytoplasm] -> Bicarbonate [extracellular] + Mono(Glucosyluronic Acid)Bilirubin [cytoplasm] + Glutathionyl-Leuc4 [extracellular]. Resistance-Nodulation-Cell Division (Rnd) Tcdb:2.A.60.1.5, encoded by SLCO1B1. PMID 11076396, 14579113.
- Bicarbonate [cytoplasm] + Glutathionyl-Leuc4 [cytoplasm] + Prostaglandin-A1 [extracellular] -> Bicarbonate [extracellular] + Glutathionyl-Leuc4 [extracellular] + Prostaglandin-A1 [cytoplasm]. Resistance-Nodulation-Cell Division (Rnd) Tcdb:2.A.60.1.5, encoded by SLCO1B1. PMID 11076396, 14579113.
- Bicarbonate [cytoplasm] + Glutathionyl-Leuc4 [cytoplasm] + Prostaglandin-B1 [extracellular] -> Bicarbonate [extracellular] + Glutathionyl-Leuc4 [extracellular] + Prostaglandin-B1 [cytoplasm]. Resistance-Nodulation-Cell Division (Rnd) Tcdb:2.A.60.1.5, encoded by SLCO1B1. PMID 11076396, 14579113.
- Bicarbonate [cytoplasm] + Glutathionyl-Leuc4 [cytoplasm] + Prostaglandin-B2 [extracellular] -> Bicarbonate [extracellular] + Glutathionyl-Leuc4 [extracellular] + Prostaglandin-B2 [cytoplasm]. Resistance-Nodulation-Cell Division (Rnd) Tcdb:2.A.60.1.5, encoded by SLCO1B1. PMID 11076396, 14579113.
- Bicarbonate [cytoplasm] + Glutathionyl-Leuc4 [cytoplasm] + Prostaglandin-C1 [extracellular] -> Bicarbonate [extracellular] + Glutathionyl-Leuc4 [extracellular] + Prostaglandin-C1 [cytoplasm]. Resistance-Nodulation-Cell Division (Rnd) Tcdb:2.A.60.1.5, encoded by SLCO1B1. PMID 11076396, 14579113.
- Bicarbonate [cytoplasm] + Glutathionyl-Leuc4 [cytoplasm] + Prostaglandin-C2 [extracellular] -> Bicarbonate [extracellular] + Glutathionyl-Leuc4 [extracellular] + Prostaglandin-C2 [cytoplasm]. Resistance-Nodulation-Cell Division (Rnd) Tcdb:2.A.60.1.5, encoded by SLCO1B1. PMID 11076396, 14579113.